iBif452 (opencobra/cobratoolbox): FILL
Organism: an organism or community that the file does not name
8 reactions.

1. nucleoside-diphosphate kinase (ATP:dTDP), EC 2.7.4.6
   ATP_C10H16N5O13P3 + dTDP_C10H16N2O11P2 <-> ADP_C10H15N5O10P2 + dTTP_C10H17N2O14P3  (cytosol)

2. nucleoside-diphosphate kinase (ATP:CDP), EC 2.7.4.6
   ATP_C10H16N5O13P3 + CDP_C9H15N3O11P2 <-> ADP_C10H15N5O10P2 + CTP_C9H16N3O14P3  (cytosol)

3. phosphoribosylanthranilate isomerase (irreversible), EC 5.3.1.24
   N-(5-Phospho-D-ribosyl)anthranilate_C12H13NO9P -> 1-(2-Carboxyphenylamino)-1-deoxy-D-ribulose 5-phosphate_C12H16NO9P  (cytosol)

4. indole-3-glycerol-phosphate synthase, EC 4.1.1.48
   H+ + 1-(2-Carboxyphenylamino)-1-deoxy-D-ribulose 5-phosphate_C12H16NO9P -> H2O_H2O + CO2_CO2 + C'-(3-Indolyl)-glycerol 3-phosphate_C11H12NO6P  (cytosol)

5. histidinol-phosphatase, EC 3.1.3.15
   H2O_H2O + L-Histidinol phosphate_C6H12N3O4P -> Phosphate_H3O4P + L-Histidinol_C6H11N3O  (cytosol)

6. methionine synthase, EC 2.1.1.13
   L-Homocysteine_C4H9NO2S + 5-Methyltetrahydrofolate_C20H25N7O6 -> H+ + L-Methionine_C5H11NO2S + 5,6,7,8-Tetrahydrofolate_C19H23N7O6  (cytosol)

7. serine O-acetyltransferase, EC 2.3.1.30
   L-Serine_C3H7NO3 + Acetyl-CoA_C23H38N7O17P3S <-> Coenzyme A_C21H36N7O16P3S + O-Acetyl-L-serine_C5H9NO4  (cytosol)

8. cysteine synthase, EC 2.5.1.47
   Hydrogen sulfide_H2S + O-Acetyl-L-serine_C5H9NO4 -> H+ + Acetate_C2H4O2 + L-Cysteine_C3H7NO2S  (cytosol)